One subsystem of AGORA2 Campylobacter jejuni subsp jejuni 2008 831, a genome-scale metabolic model of Campylobacter jejuni subsp jejuni 2008 831, version 2.01: 4 reactions and 4 genes.

1. 2-Isopentenyl-diphosphate:ATP delta2-isopentenyltransferase
   ATP + Dimethylallyl diphosphate + H+ <-> Isopentenyladenosine-5-triphosphate + Diphosphate  (cytosol)
   Genes: WP_002858587.1 or CJE161_RS02285

2. O-Acetyl-L-serine acetate-lyase (adding N6-substituted adenine)
   O-Acetyl-L-serine + trans-Zeatin <-> Acetate + H+ + Lupinate  (cytosol)
   Genes: WP_002852215.1

3. 2-Isopentenyl-diphosphate:ADP delta2-isopentenyltransferase
   ADP + Dimethylallyl diphosphate + H+ <-> Isopnetenyladenosine-5-diphosphate + Diphosphate  (cytosol)
   Genes: CJE161_RS02285 or WP_002858587.1

4. Thiazole tautomerase (TenI)
   2-[(2R,5Z)-2-Carboxy-4-methylthiazol-5(2H)-ylidene]ethyl phosphate <-> 4-Methyl-5-[2-(phosphonooxy)ethyl]-1,3-thiazole-2-carboxylate  (cytosol)
   Genes: 889255.3.243_3.peg

Subsystem: Zeatin biosynthesis